target_model_Cluster07_nrps (kaist-sbml/gem): Citric Acid Cycle
Organism: an organism or community that the file does not name
10 reactions and 21 genes.

- H2O + Fumarate ⇌ L-Malate in the cytoplasm. fumarase (EC 4.2.1.2), encoded by XNR_RS20455.
- Nicotinamide adenine dinucleotide + L-Malate ⇌ H+ + Nicotinamide adenine dinucleotide - reduced + Oxaloacetate in the cytoplasm. malate dehydrogenase (EC 1.1.1.299, 1.1.1.37), encoded by XNR_RS19210.
- Acetyl-CoA + H2O + Oxaloacetate → Coenzyme A + H+ + Citrate in the cytoplasm. citrate synthase (EC 2.3.3.1, 2.3.3.16, 2.3.3.3), encoded by XNR_RS00720 or XNR_RS20940 or XNR_RS00720 or XNR_RS20940 or XNR_RS11265.
- Citrate ⇌ cis-Aconitate + H2O in the cytoplasm. aconitase (half-reaction A, Citrate hydro-lyase) (EC 4.2.1.3), encoded by XNR_RS03845.
- cis-Aconitate + H2O ⇌ Isocitrate in the cytoplasm. aconitase (half-reaction B, Isocitrate hydro-lyase) (EC 4.2.1.3), encoded by XNR_RS03845.
- Isocitrate + Nicotinamide adenine dinucleotide phosphate ⇌ 2-Oxoglutarate + CO2 + Nicotinamide adenine dinucleotide phosphate - reduced in the cytoplasm. isocitrate dehydrogenase (NADP) (EC 1.1.1.42), encoded by XNR_RS26030.
- Coenzyme A + Nicotinamide adenine dinucleotide + 2-Oxoglutarate → Succinyl-CoA + Nicotinamide adenine dinucleotide - reduced + CO2 in the cytoplasm. 2-Oxogluterate dehydrogenase (EC 1.2.1.52, 1.2.4.2, 1.8.1.4), encoded by (XNR_RS15155 and XNR_RS23280 and XNR_RS15220 and XNR_RS07555) or (XNR_RS28150 and XNR_RS23280) or XNR_RS03340 or XNR_RS23285 or XNR_RS19880.
- ATP + Coenzyme A + Succinate ⇌ Succinyl-CoA + Phosphate + ADP in the cytoplasm. succinyl-CoA synthetase (ADP-forming) (EC 6.2.1.5), encoded by (XNR_RS19145 and XNR_RS19150) or (XNR_RS19145 and XNR_RS19150).
- Nicotinamide adenine dinucleotide phosphate + Coenzyme A + 2-Oxoglutarate → Succinyl-CoA + Nicotinamide adenine dinucleotide phosphate - reduced + CO2 in the cytoplasm. 2-Oxogluterate dehydrogenase (NADP via ferredoxin), encoded by (XNR_RS18185 and XNR_RS18190) or (XNR_RS12350 and XNR_RS18185 and XNR_RS18190).
- Citrate → Acetate + Oxaloacetate in the cytoplasm. Citrate lyase (EC 4.1.3.6), encoded by XNR_RS23995.

Genes: XNR_RS03845, XNR_RS15155, XNR_RS23280, XNR_RS15220, XNR_RS07555, XNR_RS28150, XNR_RS03340, XNR_RS23285, XNR_RS19880, XNR_RS18185, XNR_RS18190, XNR_RS12350, XNR_RS23995, XNR_RS00720, XNR_RS20940, XNR_RS11265, XNR_RS20455, XNR_RS26030, XNR_RS19210, XNR_RS19145, XNR_RS19150